Transport in Fusobacterium varium ATCC 27725
Subsystem of 469618.10 (emmamglass/ProbioticsAndWomensHealth), a genome-scale metabolic model of Fusobacterium varium ATCC 27725. It holds 42 reactions.
The model file names no subsystems; reactions are grouped by the subsystem or pathway that their identifiers have in BiGG, VMH, KEGG or MetaCyc, so a group may be only a fragment of its pathway.

reaction | equation | compartment | EC | gene rule | PMID
nitrite Reductase (Menaquinole-8, periplasm) | H+ [extracellular] + Nitrite [extracellular] + 3 Menaquinol 8 [extracellular] → 3 Menaquinone 8 [cytosol] + 2 H2O [cytosol] + NH3 [cytosol] | several | - | - | -
Trithionate Reductase | Trithionate [extracellular] + Menaquinol 8 [extracellular] ⇌ Sulfite [cytosol] + H2S2O3 [cytosol] + Menaquinone 8 [cytosol] | several | - | - | -
Light_rxn_2 | 3 Phosphate [extracellular] + 3 ADP [cytosol] + 14 H+ [extracellular] ⇌ 3 H2O [cytosol] + 3 ATP [cytosol] + 11 H+ [cytosol] | several | - | - | -
Trans-Rxnbwi-115362.Ce.Maizeexp.Val_Val | L-Valine [extracellular] ⇌ L-Valine [cytosol] | several | - | - | -
adenosine transport via diffusion (extracellular to periplasm) | Adenosine [extracellular] ⇌ Adenosine [cytosol] | several | - | - | -
cobalt (Co+2) transport out via proton antiport (periplasm) | Co2+ [extracellular] + H+ [extracellular] ⇌ H+ [cytosol] + Co2+ [cytosol] | several | - | - | -
Oxaloacetate Decarboxylase (na pump) | Oxaloacetate [extracellular] + 2 Na+ [extracellular] + H+ [extracellular] ⇌ 2 Na+ [cytosol] + CO2 [cytosol] + Pyruvate [cytosol] | several | - | - | -
Cotransport of L-histidine and H+ | 2 H+ [extracellular] + 2 L-Histidine [extracellular] ⇌ 2 H+ [cytosol] + 2 L-Histidine [cytosol] | several | - | - | -
calcium (Ca+2) transport via diffusion (extracellular to periplasm) | Ca2+ [extracellular] ⇌ Ca2+ [cytosol] | several | - | - | -
Chloride/Proton Antiport | 2 Cl- [extracellular] + H+ [extracellular] ⇌ H+ [cytosol] + 2 Cl- [cytosol] | several | - | - | -
Cotransport of L-methionine and H+ | 2 L-Methionine [extracellular] + 2 H+ [extracellular] ⇌ 2 L-Methionine [cytosol] + 2 H+ [cytosol] | several | - | - | -
magnesium transport in/out via permease (no H+) | Mg [extracellular] ⇌ Mg [cytosol] | several | 1.A.35.-.- | - | -
Thiamine transport via diffusion (extracellular to periplasm) | Thiamin [extracellular] ⇌ Thiamin [cytosol] | several | - | - | -
Cotransport of L-alanine and H+ | 2 L-Alanine [extracellular] + 2 H+ [extracellular] ⇌ 2 L-Alanine [cytosol] + 2 H+ [cytosol] | several | - | - | -
Cotransport of L-phenylalanine and H+ | 2 L-Phenylalanine [extracellular] + 2 H+ [extracellular] ⇌ 2 L-Phenylalanine [cytosol] + 2 H+ [cytosol] | several | - | - | -
Light_rxn_1 | 2 NADPH [cytosol] + O2 [cytosol] + 14 H+ [cytosol] → 2 H2O [extracellular] + 2 NADP [cytosol] + 12 H+ [extracellular] | several | - | - | -
TRANS-RXN0-240.cp | BIOT [extracellular] ⇌ BIOT [cytosol] | several | - | - | -
tryptophan uptake | L-Tryptophan [extracellular] ⇌ L-Tryptophan [cytosol] | several | - | - | -
Vitamin B6 Transport (Plasma Membrane) | Pyridoxol [extracellular] ⇌ Pyridoxol [cytosol] | several | - | - | -
deoxycytidine transport via diffusion (extracellular to periplasm) | Deoxycytidine [extracellular] ⇌ Deoxycytidine [cytosol] | several | - | - | -
ATP phosphohydrolase (polar-amino-acid-importing) | L-Tyrosine [extracellular] + H2O [extracellular] + ATP [cytosol] → ADP [cytosol] + Phosphate [cytosol] + H+ [cytosol] + L-Tyrosine [cytosol] | several | 3.6.3.21 | - | -
Nitrite Transport In Via Proton Symport, Reversible | Nitrite [extracellular] + H+ [extracellular] ⇌ H+ [cytosol] + Nitrite [cytosol] | several | - | - | -
manganese transport in via permease (no H+) | Mn2+ [extracellular] ⇌ Mn2+ [cytosol] | several | - | - | -
JM_Cre_733 | Oxaloacetate [extracellular] + H+ [extracellular] + Citrate [extracellular] ⇌ Oxaloacetate [cytosol] + H+ [cytosol] + Citrate [cytosol] | several | - | - | -
Cotransport of L-leucine and H+ | 2 H+ [extracellular] + 2 L-Leucine [extracellular] ⇌ 2 H+ [cytosol] + 2 L-Leucine [cytosol] | several | - | - | -
Cotransport of L-cysteine and H+ | 2 H+ [extracellular] + 2 L-Cysteine [extracellular] ⇌ 2 H+ [cytosol] + 2 L-Cysteine [cytosol] | several | - | - | -
TRANS-RXN-227.cm | Citrulline [extracellular] ⇌ Citrulline [cytosol] | several | - | - | -
- | L-Proline [extracellular] + L-Glutamate [extracellular] ⇌ L-Glutamate [cytosol] + L-Proline [cytosol] | several | - | - | -
aspartate-glutamate peroxisomal shuttle | L-Glutamate [extracellular] + L-Aspartate [extracellular] ⇌ L-Glutamate [cytosol] + L-Aspartate [cytosol] | several | - | - | -
Nicotinamide acid uptake | Nicotinamide [extracellular] ⇌ Nicotinamide [cytosol] | several | - | - | -
Folate Transport Via Proton Simport | Folate [extracellular] + H+ [extracellular] ⇌ H+ [cytosol] + Folate [cytosol] | several | - | - | -
Trans-Rxnavi-26433.Ce.Brachyexp.2-Deoxyribose_2-Deoxyribose | Thyminose [extracellular] ⇌ Thyminose [cytosol] | several | - | - | -
Monosaccharide-Transporting Atpase | Thyminose [extracellular] + H2O [extracellular] + ATP [cytosol] → ADP [cytosol] + Phosphate [cytosol] + H+ [cytosol] + Thyminose [cytosol] | several | 3.6.3.17 | - | -
Riboflavin reversible mitochondrial transport | Riboflavin [extracellular] ⇌ Riboflavin [cytosol] | several | - | - | -
sodium independent glutamine/arginine exchange | L-Arginine [extracellular] + L-Glutamine [extracellular] ⇌ L-Arginine [cytosol] + L-Glutamine [cytosol] | several | - | - | -
Trans-Rxnbwi-115637.Ce.Maizeexp.Thr_Thr | H+ [extracellular] + L-Threonine [extracellular] ⇌ H+ [cytosol] + L-Threonine [cytosol] | several | - | - | -
Cotransport of L-serine and H+ | 2 L-Serine [extracellular] + 2 H+ [extracellular] ⇌ 2 L-Serine [cytosol] + 2 H+ [cytosol] | several | - | - | -
Trans-Rxnbwi-115362.Ce.Maizeexp.Asn_Asn | L-Asparagine [extracellular] ⇌ L-Asparagine [cytosol] | several | - | - | -
glucose 1-dehydrogenase (NADP) extracellular | NADP [cytosol] + D-Glucose [extracellular] ⇌ NADPH [cytosol] + H+ [cytosol] + Gluconolactone [cytosol] | several | - | - | -
L-Lysine Transport Out Via Proton Antiport Reversible | L-Lysine [extracellular] + H+ [extracellular] ⇌ L-Lysine [cytosol] + H+ [cytosol] | several | - | - | -
L-Isoleucine Transport In Via Sodium Symport | L-Isoleucine [extracellular] + Na+ [extracellular] ⇌ L-Isoleucine [cytosol] + Na+ [cytosol] | several | - | - | -
Cotransport of L-glycine and H+ | 2 Glycine [extracellular] + 2 H+ [extracellular] ⇌ 2 Glycine [cytosol] + 2 H+ [cytosol] | several | - | - | -